Urea cycle and metabolism of amino groups in Chlamydomonas reinhardtii
Subsystem of iCre1355_mixo (FarukEfe/McMasterU-iGEM-2025-Modelling), a genome-scale metabolic model of Chlamydomonas reinhardtii. It holds 10 reactions and 7 genes.

1. ornithine carbamoyltransferase, EC 2.1.3.3
   Carbamoyl phosphate + L-Ornithine <=> Phosphate + L-Citrulline  (cytosol)
   Genes: Cre12.g489700.t1.2

2. argininosuccinate synthase, EC 6.3.4.5
   ATP + L-Citrulline + L-Aspartate => AMP + Diphosphate + N(omega)-(L-Arginino)succinate + 2 H+  (cytosol)
   Genes: Cre09.g416050.t1.2

3. argininosuccinate lyase, EC 4.3.2.1
   N(omega)-(L-Arginino)succinate <=> Fumarate + L-Arginine  (cytosol)
   Genes: Cre01.g021251.t1.1

4. ornithine carbamoyltransferase, chloroplast, EC 2.1.3.3
   Carbamoyl phosphate + L-Ornithine <=> Phosphate + L-Citrulline  (chloroplast)
   Genes: Cre12.g489700.t1.2

5. ornithine carbamoyltransferase, mitochondrial, EC 2.1.3.3
   Carbamoyl phosphate + L-Ornithine <=> Phosphate + L-Citrulline  (mitochondria)
   Genes: Cre12.g489700.t1.2

6. glutamate 5-kinase, EC 2.7.2.11
   ATP + L-Glutamate => ADP + L-Glutamate 5-phosphate  (cytosol)
   Genes: Cre17.g705850.t1.2

7. S-adenosyl-L-methionine carboxy-lyase
   S-Adenosyl-L-methionine + H+ => S-Adenosylmethioninamine + CO2  (cytosol)
   Genes: Cre03.g205900.t1.2

8. S-adenosylmethioninamine:putrescine 3-aminopropyltransferase
   S-Adenosylmethioninamine + Putrescine => 5-Methylthioadenosine + Spermidine + H+  (cytosol)
   Genes: Cre12.g558450.t1.2

9. methylthioadenosine nucleosidase - adenosylhomocysteine nucleosidase, EC 3.2.2.16, 3.2.2.9
   5-Methylthioadenosine + H2O => Adenine + 5-Methylthio-D-ribose  (cytosol)
   Genes: Cre03.g162550.t1.1

10. S-adenosylmethioninamine:putrescine 3-aminopropyltransferase, mitochondria, EC 2.5.1.16
   S-Adenosylmethioninamine + Putrescine => 5-Methylthioadenosine + Spermidine + H+  (mitochondria)
   Genes: Cre12.g558450.t1.2

Genes: Cre01.g021251.t1.1, Cre12.g489700.t1.2, Cre09.g416050.t1.2, Cre17.g705850.t1.2, Cre03.g205900.t1.2, Cre12.g558450.t1.2, Cre03.g162550.t1.1